Methionine Metabolism in Clostridium pasteurianum DSM 525 ATCC 6013
Subsystem of EMBL GEMs Clostridium pasteurianum DSM 525 ATCC 6013, a genome-scale metabolic model of Clostridium pasteurianum DSM 525 ATCC 6013. It holds 22 reactions and 21 genes.
The model file names no subsystems; reactions are grouped by the subsystem or pathway that their identifiers have in BiGG, VMH, KEGG or MetaCyc, so a group may be only a fragment of its pathway.

1. Homoserine O trans acetylase (HSERTA), EC 2.3.1.31
   Acetyl-CoA + L-Homoserine <=> Coenzyme A + O Acetyl L homoserine  (cytosol)
   Genes: AQ983_RS13150 [WP_003442692_1] or metA [WP_003445710_1] or AQ983_RS07145 [WP_003447317_1]

2. O acetylhomoserine  thiol  lyase (AHSERL2), EC 2.5.1.49
   Hydrogen sulfide + O Acetyl L homoserine => Acetate + H+ + L-Homocysteine  (cytosol)
   Genes: AQ983_RS12850 [WP_003442531_1] or AQ983_RS13150 [WP_003442692_1] or AQ983_RS17190 [WP_003445834_1] or AQ983_RS16410 [WP_003446468_1]

3. Cystathionine beta synthase (CYSTS), EC 4.2.1.22
   L-Homocysteine + L-Serine => L-Cystathionine + H2O  (cytosol)
   Genes: cysK [WP_003446798_1] or AQ983_RS02540 [WP_004455216_1]

4. Cystathionine g lyase (CYSTGL), EC 4.4.1.1
   L-Cystathionine + H2O => 2-Oxobutanoate + L-Cysteine + Ammonium  (cytosol)
   Genes: AQ983_RS15875 [WP_003446800_1]

5. Metb1 (METB1), EC 2.5.1.48
   L-Cysteine + O Acetyl L homoserine => Acetate + L-Cystathionine + H+  (cytosol)
   Genes: AQ983_RS12850 [WP_003442531_1]

6. Cystathionine b-lyase (CYSTL), EC 4.4.1.8
   L-Cystathionine + H2O => L-Homocysteine + Ammonium + Pyruvate  (cytosol)
   Genes: AQ983_RS12845 [WP_003442529_1] or AQ983_RS12850 [WP_003442531_1] or AQ983_RS06315 [WP_003446209_1] or AQ983_RS05715 [WP_003448121_1]

7. Methionine synthase (METS), EC 2.1.1.13
   5-Methyltetrahydrofolate + L-Homocysteine => H+ + L-Methionine + 5,6,7,8-Tetrahydrofolate  (cytosol)
   Genes: AQ983_RS01680 [WP_003440912_1] or metH [WP_003447497_1]

8. Methionine adenosyltransferase (METAT), EC 2.5.1.6
   ATP + H2O + L-Methionine => S-Adenosyl-L-methionine + Phosphate + Diphosphate  (cytosol)
   Genes: metK [WP_003445795_1] or metK [WP_003446507_1]

9. Cytosine 5 methyltransferase (CYTOM), EC 2.1.1.37
   S-Adenosyl-L-methionine + Cytosine <=> S-Adenosyl-L-homocysteine + H+ + 5-Methylcytosine  (cytosol)
   Genes: AQ983_RS02855 [WP_004455305_1]

10. S-adenosylhomocysteine nucleosidase (AHCYSNS), EC 3.2.2.9
   S-Adenosyl-L-homocysteine + H2O => Adenine + S-Ribosyl-L-homocysteine  (cytosol)
   Genes: AQ983_RS11725 [WP_003441250_1] or AQ983_RS09080 [WP_003444089_1]

11. S-ribosylhomocysteine cleavage enzyme (RHCCE), EC 4.4.1.21
   S-Ribosyl-L-homocysteine => 4,5-dihydroxy-2,3-pentanedione + L-Homocysteine  (cytosol)
   Genes: AQ983_RS11540 [WP_003441351_1]

12. 4,5-dihydroxy-2,3-pentanedione cyclization (spontaneous) (DHPTDCs)
   4,5-dihydroxy-2,3-pentanedione => H2O + 4-hydroxy-5-methyl-3(2H)-furanone  (cytosol)
   Genes: none (spontaneous)

13. METS (METS_1), EC 2.1.1.13
   5-Methyltetrahydrofolate + L-Homocysteine => L-Methionine + 5,6,7,8-Tetrahydrofolate  (cytosol)
   Genes: metH [WP_003447497_1]

14. Methionine g lyase (METGL), EC 4.4.1.11
   H2O + L-Methionine => 2-Oxobutanoate + Ammonium + Methanethiol  (cytosol)
   Genes: WP_003441604.1

15. Methionine oxidation (spontaneous) (METOX1s)
   Hydrogen peroxide + L-Methionine => H2O + L-Methionine Sulfoxide  (cytosol)
   Genes: none (spontaneous)

16. L-methionine-S-oxide reductase (METSOXR1), EC 1.8.4.14
   L-Methionine Sulfoxide + Reduced thioredoxin => H2O + L-Methionine + Oxidized thioredoxin  (cytosol)
   Genes: WP_034830056.1

17. Methionine oxidation 2 (spontaneous) (METOX2s)
   Hydrogen peroxide + L-Methionine => H2O + L-methionine-R-sulfoxide  (cytosol)
   Genes: none (spontaneous)

18. L-methionine-R-sulfoxide reductase (METSOXR2), EC 1.8.4.14
   L-methionine-R-sulfoxide + Reduced thioredoxin => H2O + L-Methionine + Oxidized thioredoxin  (cytosol)
   Genes: WP_034830056.1

19. O-succinylhomoserine lyase (L-cysteine) (SHSL1), EC 2.5.1.48
   L-Cysteine + O-Succinyl-L-homoserine => L-Cystathionine + H+ + Succinate  (cytosol)
   Genes: AQ983_RS12850 [WP_003442531_1] or AQ983_RS16410 [WP_003446468_1]

20. Homoserine O-succinyltransferase (HSST), EC 2.3.1.46
   L-Homoserine + Succinyl-CoA => Coenzyme A + O-Succinyl-L-homoserine  (cytosol)
   Genes: metA [WP_003442695_1]

21. O-succinylhomoserine lyase (H2S) (SHSL2r), EC 2.5.1.48
   Hydrogen sulfide + O-Succinyl-L-homoserine => H+ + L-Homocysteine + Succinate  (cytosol)
   Genes: AQ983_RS12850 [WP_003442531_1] or AQ983_RS13150 [WP_003442692_1]

22. O succinylhomoserine lyase  elimination   reversible (SHSL4r), EC 4.2.99.9
   H2O + O-Succinyl-L-homoserine => 2-Oxobutanoate + H+ + Ammonium + Succinate  (cytosol)
   Genes: AQ983_RS12850 [WP_003442531_1] or AQ983_RS05715 [WP_003448121_1]

Genes: AQ983_RS11725, AQ983_RS09080, AQ983_RS12850, AQ983_RS13150, AQ983_RS17190, AQ983_RS16410, AQ983_RS15875, AQ983_RS12845, AQ983_RS06315, AQ983_RS05715, cysK, AQ983_RS02540, AQ983_RS02855, metA, AQ983_RS07145, metK, WP_003441604.1, AQ983_RS01680, metH, WP_034830056.1, AQ983_RS11540